820.5511 (emmamglass/PATHGENN): Taurine and hypotaurine metabolism
Organism: Bacteroides uniformis
5 reactions and 5 genes.
The model file names no subsystems; reactions are grouped by the subsystem or pathway that their identifiers have in BiGG, VMH, KEGG or MetaCyc, so a group may be only a fragment of its pathway.
Identifiers like bun:Bun01g_03390 are KEGG genes, often of other species, which seem to stand in for this genome's matching genes.

1. Acetate Kinase (Ec:2.7.2.1), EC 2.7.2.15
   Acetate + ATP <=> Acetylphosphate + ADP  (cytosol)
   Genes: bun:Bun01g_03390

2. Acetyl-Coa:Phosphate Acetyltransferase, EC 2.3.1.8
   Phosphate + Acetyl-CoA <=> CoA + Acetylphosphate  (cytosol)
   Genes: bun:Bun01g_03400

3. 3-Sulfino-L-alanine carboxy-lyase, EC 4.1.1.15, 4.1.1.29
   H+ + 3-Sulfinoalanine => Hypotaurine + CO2  (cytosol)
   Genes: bun:Bun01g_30470

4. 3-Sulfo-L-Alanine Carboxy-Lyase (Taurine-Forming), EC 4.1.1.-, 4.1.1.15, 4.1.1.29
   H+ + L-Cysteate => CO2 + Taurine  (cytosol)
   Genes: bun:Bun01g_30470

5. (5-L-Glutamyl)-Peptide:Taurine 5-Glutamyltransferase, EC 2.3.2.2
   (5-L-Glutamyl)-peptide + Taurine <=> 5-Glutamyl-taurine + Peptide  (cytosol)
   Genes: abac:LuPra_05588 or hpaz:K756_11830

Genes: bun:Bun01g_03390, abac:LuPra_05588, hpaz:K756_11830, bun:Bun01g_30470, bun:Bun01g_03400